One subsystem of L_lactis_NZ9000 (DriesClose/Validation-PaRMMoSaHN), a genome-scale metabolic model of an organism or community that the file does not name: 64 reactions and 5 genes.

- H2O + NADP + 2,5-Dioxopentanoate <-> 2 H+ + 2-Oxoglutarate + NADPH in the cytosol. 2,5-dioxopentanoate:NADP+ 5-oxidoreductase (EC 1.2.1.3, 1.1.1.70), encoded by KDHFCO_12640.
- H2O + NAD + Acetaldehyde -> 2 H+ + NADH + Acetate in the cytosol. Acetaldehyde:NAD+ oxidoreductase (EC 1.2.1.3, 1.1.1.70), encoded by KDHFCO_12640.
- 2 H+ + NADH + beta-Alanine <-> H2O + NAD + 3-Aminopropanal in the cytosol. 3-aminopropanal:NAD+ oxidoreductase (EC 1.2.1.3, 1.1.1.70), encoded by KDHFCO_12640.
- ATP + CoA + Butyrate -> PPi + H+ + AMP + Butyryl-CoA in the cytosol. Butanoate:CoA ligase (AMP-forming) (EC 6.2.1.2, 6.2.1.3), encoded by KDHFCO_09475.
- H+ + NADPH + (2E)-Hexadecenoyl-CoA -> NADP + Palmitoyl-CoA in the cytosol. hexadecanoyl-CoA:NADP+ trans-2-oxidoreductase (EC 1.3.1.38), encoded by KDHFCO_09250.
- ATP + CoA + Palmitate -> PPi + H+ + AMP + Palmitoyl-CoA in the cytosol. Palmitate:CoA ligase (AMP-forming) (EC 6.2.1.2, 6.2.1.3), encoded by KDHFCO_09475.
- H2O + NAD + D-Glyceraldehyde -> 2 H+ + NADH + Glycerate in the cytosol. D-Glyceraldehyde:NAD+ oxidoreductase (EC 1.2.1.3, 1.1.1.70), encoded by KDHFCO_12640.
- H2O + NADP + 4-Aminobutanal -> 2 H+ + NADPH + GABA in the cytosol. 4-Aminobutyraldehyde:NAD+ oxidoreductase (EC 1.2.1.3, 1.1.1.70), encoded by KDHFCO_12640.
- H+ + NADPH + 2-trans-Hexadecenal -> NADP + Hexadecanal in the cytosol. hexadecanal:NADP+ delta2-oxidoreductase (EC 1.3.1.27), encoded by KDHFCO_08170 or KDHFCO_12555.
- H2O + NAD + 4-Aminobutanal -> 2 H+ + NADH + GABA in the cytosol. 4-aminobutanal:NAD+ 1-oxidoreductase (EC 1.2.1.3, 1.1.1.70), encoded by KDHFCO_12640.
- H2O + NAD + Indoleacetaldehyde <-> 2 H+ + NADH + Indoleacetate in the cytosol. Indole-3-acetaldehyde:NAD+ oxidoreductase (EC 1.2.1.3, 1.1.1.70), encoded by KDHFCO_12640.
- H2O + NAD + 2-Propyn-1-al <-> 2 H+ + NADH + Propynoate in the cytosol. 2-Propyn-1-al:NAD+ oxidoreductase (EC 1.2.1.3, 1.1.1.70), encoded by KDHFCO_12640.
- 2 H2O + NAD + Glucurone -> 3 H+ + NADH + D-Glucarate in the cytosol. D-Glucuronolactone:NAD+ oxidoreductase (EC 1.2.1.3, 1.1.1.70), encoded by KDHFCO_12640.
- H2O + NAD + 4-Trimethylammoniobutanal <-> 2 H+ + NADH + gamma-butyrobetaine in the cytosol. 4-Trimethylammoniobutanal:NAD+ 1-oxidoreductase (EC 1.2.1.3, 1.1.1.70), encoded by KDHFCO_12640.
- H2O + NAD + Protocatechuatealdehyde <-> 2 H+ + NADH + Homoprotocatechuate in the cytosol. 3,4-Dihydroxyphenylacetaldehyde:NAD+ oxidoreductase (EC 1.2.1.3, 1.1.1.70), encoded by KDHFCO_12640.
- H+ + NADPH + (2E)-Octenoyl-CoA -> NADP + Octanoyl-CoA in the cytosol. trans-Oct-2-enoyl-CoA reductase (EC 1.3.1.38), encoded by KDHFCO_09250.
- H+ + NADPH + (2E)-Dodecenoyl-CoA -> NADP + Lauroyl-CoA in the cytosol. trans-Dodec-2-enoyl-CoA reductase (EC 1.3.1.38), encoded by KDHFCO_09250.
- H2O + NAD + 3-Oxo-2-methylpropanoate <-> 2 H+ + NADH + Methylmalonate in the cytosol. (S)-Methylmalonate semialdehyde:NAD+ oxidoreductase (EC 1.2.1.3, 1.1.1.70), encoded by KDHFCO_12640.
- H+ + NADPH + (2E)-Tetradecenoyl-CoA -> NADP + Myristoyl-CoA in the cytosol. trans-Tetradec-2-enoyl-CoA reductase (EC 1.3.1.38), encoded by KDHFCO_09250.
- H2O + NAD + Imidazole acetaldehyde <-> 2 H+ + NADH + 4-Imidazoleacetate in the cytosol. Imidazole acetaldehyde:NAD+ oxidoreductase (EC 1.2.1.3, 1.1.1.70), encoded by KDHFCO_12640.
- H2O + NAD + 3alpha,7alpha-Dihydroxy-5beta-cholestan-26-al <-> 2 H+ + NADH + 3alpha,7alpha-Dihydroxy-5beta-cholestanate in the cytosol. 3alpha,7alpha-Dihydroxy-5beta-cholestan-26-al:NAD+ oxidoreductase (EC 1.2.1.3, 1.1.1.70), encoded by KDHFCO_12640.
- H+ + NADPH + (2E)-Decenoyl-CoA -> NADP + Decanoyl-CoA in the cytosol. trans-Dec-2-enoyl-CoA reductase (EC 1.3.1.38), encoded by KDHFCO_09250.
- H2O + NAD + 3,4-Dihydroxymandelaldehyde <-> 2 H+ + NADH + Dihydroxymandelic acid in the cytosol. 3,4-Dihydroxymandelaldehyde:NAD+ oxidoreductase (EC 1.2.1.3, 1.1.1.70), encoded by KDHFCO_12640.
- H2O + NAD + 3-Methoxy-4-hydroxyphenylglycolaldehyde <-> 2 H+ + NADH + Vanillylmandelic acid in the cytosol. 3-Methoxy-4-hydroxyphenylglycolaldehyde:NAD+ oxidoreductase (EC 1.2.1.3, 1.1.1.70), encoded by KDHFCO_12640.
- H2O + NAD + 5-Hydroxyindoleacetaldehyde <-> 2 H+ + NADH + 5-Hydroxyindoleacetate in the cytosol. 5-Hydroxyindoleacetaldehyde:NAD+ oxidoreductase (EC 1.2.1.3, 1.1.1.70), encoded by KDHFCO_12640.
- H2O + NAD + N4-Acetylaminobutanal <-> 2 H+ + NADH + 4-Acetamidobutanoate in the cytosol. N4-Acetylaminobutanal:NAD+ oxidoreductase (EC 1.2.1.3, 1.1.1.70), encoded by KDHFCO_12640.
- H2O + NAD + 2-Chloroethanal <-> 2 H+ + NADH + Chloroacetic acid in the cytosol. Chloroacetaldehyde:NAD+ oxidoreductase (EC 1.2.1.3, 1.1.1.70), encoded by KDHFCO_12640.
- H2O + NAD + Perillaldehyde <-> 2 H+ + NADH + Perillic acid in the cytosol. Aldehyde:NAD+ oxidoreductase (EC 1.2.1.3, 1.1.1.70), encoded by KDHFCO_12640.
- H+ + NADPH + (2E)-Hexenoyl-CoA -> NADP + Hexanoyl-CoA in the cytosol. trans-Hex-2-enoyl-CoA reductase (EC 1.3.1.38), encoded by KDHFCO_09250.
- ATP + CoA + fa1 -> PPi + AMP + fa1coa in the cytosol. FACOAL140(ISO) (EC 6.2.1.2, 6.2.1.3), encoded by KDHFCO_09475.
- ATP + CoA + fa4 -> PPi + AMP + fa4coa in the cytosol. FACOAL150(anteiso) (EC 6.2.1.2, 6.2.1.3), encoded by KDHFCO_09475.
- ATP + CoA + fa3 -> PPi + AMP + fa3coa in the cytosol. FACOAL150(ISO) (EC 6.2.1.2, 6.2.1.3), encoded by KDHFCO_09475.
- ATP + CoA + fa6 -> PPi + AMP + fa6coa in the cytosol. FACOAL160(ISO) (EC 6.2.1.2, 6.2.1.3), encoded by KDHFCO_09475.
- ATP + CoA + fa12 -> PPi + AMP + fa12coa in the cytosol. FACOAL170(anteiso) (EC 6.2.1.2, 6.2.1.3), encoded by KDHFCO_09475.
- ATP + CoA + fa11 -> PPi + AMP + fa11coa in the cytosol. FACOAL170(ISO) (EC 6.2.1.2, 6.2.1.3), encoded by KDHFCO_09475.
- ATP + CoA + Myristic acid -> PPi + H+ + AMP + Myristoyl-CoA in the cytosol. acyl-coenzyme A ligase (EC 6.2.1.2, 6.2.1.3), encoded by KDHFCO_09475.
- ATP [cytosol] + CoA [cytosol] + H+ [extracellular space] + Decanoate [extracellular space] -> PPi [cytosol] + 2 H+ [cytosol] + AMP [cytosol] + Decanoyl-CoA [cytosol]. fatty-acid-CoA ligase (decanoate transport via vectoral Co-A coupling) (EC 6.2.1.2, 6.2.1.3), encoded by KDHFCO_09475.
- ATP [cytosol] + CoA [cytosol] + H+ [extracellular space] + ddca [extracellular space] -> PPi [cytosol] + 2 H+ [cytosol] + AMP [cytosol] + Lauroyl-CoA [cytosol]. fatty-acid-CoA ligase (dodecanoate transport via vectoral Co-A coupling) (EC 6.2.1.2, 6.2.1.3), encoded by KDHFCO_09475.
- ATP [cytosol] + CoA [cytosol] + H+ [extracellular space] + Myristic acid [extracellular space] -> PPi [cytosol] + 2 H+ [cytosol] + AMP [cytosol] + Myristoyl-CoA [cytosol]. fatty-acid-CoA ligase (tetradecanoate transport via vectoral Co-A coupling) (EC 6.2.1.2, 6.2.1.3), encoded by KDHFCO_09475.
- ATP [cytosol] + CoA [cytosol] + H+ [extracellular space] + tetradecenoate [extracellular space] -> PPi [cytosol] + H+ [cytosol] + AMP [cytosol] + Tetradecenoyl-CoA [cytosol]. fatty-acid-CoA ligase (tetradecenoate transport via vectoral Co-A coupling) (EC 6.2.1.2, 6.2.1.3), encoded by KDHFCO_09475.
- ATP [cytosol] + CoA [cytosol] + H+ [extracellular space] + Palmitate [extracellular space] -> PPi [cytosol] + 2 H+ [cytosol] + AMP [cytosol] + Palmitoyl-CoA [cytosol]. fatty-acid-CoA ligase (hexadecanoate transport via vectoral Co-A coupling) (EC 6.2.1.2, 6.2.1.3), encoded by KDHFCO_09475.
- ATP [cytosol] + CoA [cytosol] + H+ [extracellular space] + hexadecenoate [extracellular space] -> PPi [cytosol] + H+ [cytosol] + AMP [cytosol] + Hexadecenoyl-CoA [cytosol]. fatty-acid-CoA ligase (hexadecenoate transport via vectoral Co-A coupling) (EC 6.2.1.2, 6.2.1.3), encoded by KDHFCO_09475.
- ATP [cytosol] + CoA [cytosol] + H+ [extracellular space] + ocdca [extracellular space] -> PPi [cytosol] + 2 H+ [cytosol] + AMP [cytosol] + strcoa [cytosol]. fatty-acid-CoA ligase (octadecanoate transport via vectoral Co-A coupling) (EC 6.2.1.2, 6.2.1.3), encoded by KDHFCO_09475.
- ATP [cytosol] + CoA [cytosol] + H+ [extracellular space] + octadecenoate [extracellular space] -> PPi [cytosol] + H+ [cytosol] + AMP [cytosol] + Octadecenoyl-CoA [cytosol]. fatty-acid-CoA ligase (octadecenoate transport via vectoral Co-A coupling) (EC 6.2.1.2, 6.2.1.3), encoded by KDHFCO_09475.
- ATP [cytosol] + CoA [cytosol] + H+ [extracellular space] + Hexanoate [extracellular space] -> PPi [cytosol] + 2 H+ [cytosol] + AMP [cytosol] + Hexanoyl-CoA [cytosol]. fatty-acid-CoA ligase (hexanoate transport via vectoral Co-A coupling) (EC 6.2.1.2, 6.2.1.3), encoded by KDHFCO_09475.
- ATP [cytosol] + CoA [cytosol] + H+ [extracellular space] + octanoate [extracellular space] -> PPi [cytosol] + 2 H+ [cytosol] + AMP [cytosol] + Octanoyl-CoA [cytosol]. fatty-acid-CoA ligase (octanoate transport via vectoral Co-A coupling) (EC 6.2.1.2, 6.2.1.3), encoded by KDHFCO_09475.
- ATP + CoA + octadecynoate -> PPi + AMP + Octadecynoyl-CoA in the cytosol. fatty-acid--CoA ligase (octadecynoate) (EC 6.2.1.2, 6.2.1.3), encoded by KDHFCO_09475.
- ATP + CoA + ocdca -> PPi + H+ + AMP + strcoa in the cytosol. acyl-coenzyme A ligase (EC 6.2.1.2, 6.2.1.3), encoded by KDHFCO_09475.
- ATP + CoA + ddca -> PPi + H+ + AMP + Lauroyl-CoA in the cytosol. acyl-coenzyme A ligase (EC 6.2.1.2, 6.2.1.3), encoded by KDHFCO_09475.
- ATP + CoA + Decanoate -> PPi + H+ + AMP + Decanoyl-CoA in the cytosol. fatty-acid--CoA ligase (decanoate), peroxisomal (EC 6.2.1.2, 6.2.1.3), encoded by KDHFCO_09475.
- H2O + NAD + octanal <-> 2 H+ + NADH + octanoate in the cytosol. 1-octanal dehydrogenase (NAD+) (EC 1.2.1.3, 1.1.1.70), encoded by KDHFCO_12640.
- ATP + CoA + octanoate -> PPi + H+ + AMP + Octanoyl-CoA in the cytosol. octanoyl-CoA ligase (EC 6.2.1.2, 6.2.1.3), encoded by KDHFCO_09475.
- H2O + NAD + 1-Octanal <-> 2 H+ + NADH + octanoate in the cytosol. fatty aldehyde dehydrogenase (EC 1.2.1.3, 1.1.1.70), encoded by KDHFCO_12640.
- ATP + CoA + Fatty acid (Iso-C16:1) <-> PPi + H+ + AMP + Iso-C16:1 CoA in the cytosol. fatty-acid--CoA ligase (Iso-C16:1) (EC 6.2.1.2, 6.2.1.3), encoded by KDHFCO_09475.
- ATP + CoA + Fatty acid (Anteiso-C17:1) <-> PPi + H+ + AMP + Anteiso-C17:1 CoA in the cytosol. fatty-acid--CoA ligase (anteiso-C17:1) (EC 6.2.1.2, 6.2.1.3), encoded by KDHFCO_09475.
- ATP + CoA + Fatty acid (Iso-C17:1) <-> PPi + H+ + AMP + Iso-C17:1 CoA in the cytosol. fatty-acid--CoA ligase (Iso-C17:1) (EC 6.2.1.2, 6.2.1.3), encoded by KDHFCO_09475.
- ATP + CoA + fa1 -> PPi + AMP + Iso-C14:0 CoA in the cytosol. fatty-acid--CoA ligase (Iso-C14:0) (EC 6.2.1.2, 6.2.1.3), encoded by KDHFCO_09475.
- ATP + CoA + fa4 -> PPi + AMP + Anteiso-C15:0 CoA in the cytosol. fatty-acid--CoA ligase (anteiso-C15:0) (EC 6.2.1.2, 6.2.1.3), encoded by KDHFCO_09475.
- ATP + CoA + fa3 -> PPi + AMP + Iso-C15:0 CoA in the cytosol. fatty-acid--CoA ligase (Iso-C15:0) (EC 6.2.1.2, 6.2.1.3), encoded by KDHFCO_09475.
- ATP + CoA + fa6 -> PPi + AMP + Iso-C16:0 CoA in the cytosol. fatty-acid--CoA ligase (Iso-C16:0) (EC 6.2.1.2, 6.2.1.3), encoded by KDHFCO_09475.
- ATP + CoA + fa11 -> PPi + AMP + Iso-C17:0 CoA in the cytosol. fatty-acid--CoA ligase (Iso-C17:0) (EC 6.2.1.2, 6.2.1.3), encoded by KDHFCO_09475.
- ATP + CoA + Oleate -> PPi + H+ + AMP + cis-octadec-9-enoyl-coa in the cytosol. acyl coa transferase (c18:1(c9)) (EC 6.2.1.2, 6.2.1.3), encoded by KDHFCO_09475.
- H2O + NAD + 3-Butyn-1-al <-> 2 H+ + NADH + 3-Butynoate in the cytosol. 3-Butyn-1-al:NAD+ oxidoreductase (EC 1.2.1.3, 1.1.1.70), encoded by KDHFCO_12640.
- H2O + NAD + 2-Oxopropanal -> 2 H+ + Pyruvate + NADH in the cytosol. ALDEHYDE DEHYDROGENASE (EC 1.2.1.3, 1.1.1.70), encoded by KDHFCO_12640.

Genes: KDHFCO_12640, KDHFCO_09475, KDHFCO_09250, KDHFCO_08170, KDHFCO_12555

Subsystem: sphingosine and sphingosine-1-phosphate metabolism